Phenylalanine metabolism in Eubacterium biforme DSM 3989
Subsystem of AGORA 1.03 Eubacterium biforme DSM 3989, a genome-scale metabolic model of Eubacterium biforme DSM 3989. It holds 11 reactions and 11 genes.

reaction | equation | compartment | EC | gene rule | PMID
DDPA: 3-deoxy-D-arabino-heptulosonate 7-phosphate synthetase | D-Erythrose 4-phosphate + H2O + Phosphoenolpyruvate -> 2-Dehydro-3-deoxy-D-arabino-heptonate 7-phosphate + phosphate | cytosol | 2.5.1.54 | 518637.5.peg.1215 and 518637.5.peg.1986 | -
DHQS: 3-dehydroquinate synthase | 2-Dehydro-3-deoxy-D-arabino-heptonate 7-phosphate -> 3-Dehydroquinate + phosphate | cytosol | 4.2.3.4 | 518637.5.peg.669 | -
DHQTi: 3-dehydroquinate dehydratase, irreversible | 3-Dehydroquinate -> 3-Dehydroshikimate + H2O | cytosol | 4.2.1.10 | 518637.5.peg.940 | -
SHK3Dr: shikimate dehydrogenase | 3-Dehydroshikimate + H+ + NADPH <-> NADP+ + Shikimate | cytosol | 1.1.1.25, 1.1.1.282 | 518637.5.peg.945 or 518637.5.peg.950 | -
SHKK: shikimate kinase | ATP + Shikimate -> ADP + H+ + Shikimate 5-phosphate | cytosol | 2.7.1.71 | 518637.5.peg.950 | -
PSCVT: 3-phosphoshikimate 1-carboxyvinyltransferase | Phosphoenolpyruvate + Shikimate 5-phosphate <-> 5-O-(1-Carboxyvinyl)-3-phosphoshikimate + phosphate | cytosol | 2.5.1.19 | 518637.5.peg.671 | -
CHORS: chorismate synthase | 5-O-(1-Carboxyvinyl)-3-phosphoshikimate -> chorismate + phosphate | cytosol | 4.2.3.5 | 518637.5.peg.670 | -
CHORM: chorismate mutase | chorismate -> Prephenate | cytosol | 5.4.99.5 | 518637.5.peg.1475 | -
LARGNAT: L-arogenate:2-oxoglutarate aminotransferase | L-Arogenate + Oxaloacetate <-> L-aspartate(1-) + Prephenate | cytosol | - | 518637.5.peg.1474 | -
PPNDH: prephenate dehydratase | H+ + Prephenate -> CO2 + H2O + keto-phenylpyruvate | cytosol | 4.2.1.51, 4.2.1.91 | 518637.5.peg.1475 | -
PHETA1: Phenylalanine Transaminase | 2-Oxoglutarate + L-phenylalanine <-> L-glutamate(1-) + keto-phenylpyruvate | cytosol | 2.6.1.1, 2.6.1.5, 2.6.1.57 | 518637.5.peg.52 | -